Thiamine metabolism - Sphingomonas sp. CL5.1
KEGG pathway spcl00730
Organism: Sphingomonas sp. CL5.1 (Prokaryotes > Bacteria > Alphaproteobacteria > Sphingomonas)
Genes are placed on KEGG's reference pathway by orthology. The organism may not use every step.
Class: Metabolism > Metabolism of cofactors and vitamins

Thiamine biosynthesis, prokaryotes, AIR (+ DXP/tyrosine) => TMP/TPP (module M00127, partly present):
(1) Sulfur-carrier protein => Adenylyl-[sulfur-carrier protein]. Reaction R07459. No gene is listed for this step.
(2) Adenylyl-[sulfur-carrier protein] => Thiocarboxy-[sulfur-carrier protein]. Reaction R07461. No gene is listed for this step.
(3) New starting compound: L-Tyrosine => Iminoglycine. Reaction R10246. No gene is listed for this step.
(4) 1-Deoxy-D-xylulose 5-phosphate + Iminoglycine + Thiocarboxy-[sulfur-carrier protein] => 2-[(2R,5Z)-2-Carboxy-4-methylthiazol-5(2H)-ylidene]ethyl phosphate. 1-Deoxy-D-xylulose 5-phosphate + Iminoglycine + Thiocarboxy-[sulfur-carrier protein] <=> 2-[(2R,5Z)-2-Carboxy-4-methylthiazol-5(2H)-ylidene]ethyl phosphate + Sulfur-carrier protein + 2 H2O (R10247, EC 2.8.1.10). Catalysed by thiazole synthase: thiS (F9288_01945).
(5) 2-[(2R,5Z)-2-Carboxy-4-methylthiazol-5(2H)-ylidene]ethyl phosphate => 2-(2-Carboxy-4-methylthiazol-5-yl)ethyl phosphate. Reaction R09977. No gene is listed for this step.
(6) New starting compound: Aminoimidazole ribotide => 4-Amino-2-methyl-5-(phosphooxymethyl)pyrimidine. Aminoimidazole ribotide + S-Adenosyl-L-methionine <=> 4-Amino-2-methyl-5-(phosphooxymethyl)pyrimidine + 5'-Deoxyadenosine + L-Methionine + Formate + CO (R03472, EC 4.1.99.17). Catalysed by phosphomethylpyrimidine synthase: thiC (F9288_03320).
(7) 4-Amino-2-methyl-5-(phosphooxymethyl)pyrimidine => 4-Amino-5-hydroxymethyl-2-methylpyrimidine diphosphate. ATP + 4-Amino-2-methyl-5-(phosphooxymethyl)pyrimidine <=> ADP + 4-Amino-5-hydroxymethyl-2-methylpyrimidine diphosphate (R04509, EC 2.7.4.7). Catalysed by hydroxymethylpyrimidine/phosphomethylpyrimidine kinase: thiD (F9288_04135).
(8) 4-Amino-5-hydroxymethyl-2-methylpyrimidine diphosphate + 2-(2-Carboxy-4-methylthiazol-5-yl)ethyl phosphate => Thiamin monophosphate. 4-Amino-5-hydroxymethyl-2-methylpyrimidine diphosphate + 2-(2-Carboxy-4-methylthiazol-5-yl)ethyl phosphate <=> Thiamin monophosphate + Diphosphate + CO2 (R10712, EC 2.5.1.3). Catalysed by thiamine-phosphate pyrophosphorylase: F9288_05165, F9288_14415.
(9) Thiamin monophosphate => Thiamin diphosphate. ATP + Thiamin monophosphate <=> ADP + Thiamin diphosphate (R00617, EC 2.7.4.16). Catalysed by thiamine-monophosphate kinase: thiL (F9288_05650).

Thiamine salvage pathway, HMP/HET => TMP (module M00899, partly present):
(1) 5-(2-Hydroxyethyl)-4-methylthiazole => 4-Methyl-5-(2-phosphooxyethyl)thiazole. Reaction R04448. No gene is listed for this step.
(2) New starting compound: 4-Amino-5-hydroxymethyl-2-methylpyrimidine => 4-Amino-2-methyl-5-(phosphooxymethyl)pyrimidine. ATP + 4-Amino-5-hydroxymethyl-2-methylpyrimidine <=> ADP + 4-Amino-2-methyl-5-(phosphooxymethyl)pyrimidine (R03471, EC 2.7.1.49). Catalysed by hydroxymethylpyrimidine/phosphomethylpyrimidine kinase: thiD.
(3) 4-Amino-2-methyl-5-(phosphooxymethyl)pyrimidine => 4-Amino-5-hydroxymethyl-2-methylpyrimidine diphosphate. Reaction R04509 (thiD), as in step 7 of module M00127.
(4) 4-Amino-5-hydroxymethyl-2-methylpyrimidine diphosphate + 4-Methyl-5-(2-phosphooxyethyl)thiazole => Thiamin monophosphate. 4-Amino-5-hydroxymethyl-2-methylpyrimidine diphosphate + 4-Methyl-5-(2-phosphooxyethyl)thiazole <=> Diphosphate + Thiamin monophosphate (R03223, EC 2.5.1.3). Catalysed by thiamine-phosphate pyrophosphorylase: F9288_05165, F9288_14415.

Further reactions:
Thiamin diphosphate => Thiamin triphosphate. Thiamin diphosphate + ADP <=> Thiamin triphosphate + AMP (R11319, EC 2.7.4.3). Catalysed by adenylate kinase: F9288_02360.
D-Glyceraldehyde 3-phosphate + Pyruvate => 1-Deoxy-D-xylulose 5-phosphate. Pyruvate + D-Glyceraldehyde 3-phosphate <=> 1-Deoxy-D-xylulose 5-phosphate + CO2 (R05636, EC 2.2.1.7). Catalysed by 1-deoxy-D-xylulose-5-phosphate synthase: dxs (F9288_08540), dxs (F9288_10720).
[Enzyme]-cysteine + L-Cysteine => [Enzyme]-S-sulfanylcysteine. [Enzyme]-cysteine + L-Cysteine <=> [Enzyme]-S-sulfanylcysteine + L-Alanine (R07460, EC 2.8.1.7). Catalysed by cysteine desulfurase: F9288_15480, F9288_15485, F9288_21425.
